Path2Models BMID000000142574: Pentose and glucuronate interconversions
Organism: Alistipes finegoldii (strain DSM 17242 / JCM 16770 / AHN 2437 / CCUG 46020 / CIP 107999)
6 reactions and 5 genes.
The model assigns no subsystems; reactions are grouped by the KEGG pathway of their KEGG reaction, so a group may be only a fragment of its pathway. Arrows are two-way because the pipeline did not curate directions.

1. D-Ribulose-5-phosphate 3-epimerase, EC 5.1.3.1
   D-xylulose 5-phosphate(2-) <-> D-ribulose 5-phosphate(2-)  (intracellular)
   Genes: Alfi_2542

2. ATP:D-ribulose 5-phosphotransferase, EC 2.7.1.16, 2.7.1.47
   H(+) + D-ribulose 5-phosphate(2-) + ADP <-> ATP + D-Ribulose  (intracellular)
   Genes: Alfi_1741

3. ATP:L-ribulose 5-phosphotransferase, EC 2.7.1.16
   H(+) + ADP + L-ribulose 5-phosphate(2-) <-> L-Ribulose + ATP  (intracellular)
   Genes: Alfi_1741

4. ATP:D-xylulose 5-phosphotransferase, EC 2.7.1.17
   H(+) + D-xylulose 5-phosphate(2-) + ADP <-> ATP + D-Xylulose  (intracellular)
   Genes: Alfi_2655

5. D-xylose aldose-ketose-isomerase, EC 5.3.1.5
   D-xylose <-> D-Xylulose  (intracellular)
   Genes: Alfi_2654

6. UDP-glucose:NAD+ 6-oxidoreductase, EC 1.1.1.22
   H2O + UDP-D-glucose(2-) + 2 NAD(+) <-> 3 H(+) + 2 NADH(2-) + UDP-alpha-D-glucuronate(3-)  (intracellular)
   Genes: Alfi_0316